UTP and CTP dephosphorylation I in an organism or community that the file does not name
Subsystem of bin_023 (David-Lee86/min-com-choc), a genome-scale metabolic model of an organism or community that the file does not name. It holds 7 reactions and 1 gene.

1. Cytidine-5'-monophosphate phosphohydrolase (RXN-14026)
   CMP + H2O → cytidine + phosphate  (cytosol)
   Genes: bin_023_contig57_61202_61495_-

2. UTP diphosphohydrolase (RXN-12196)
   H2O + UTP → H+ + phosphate + UDP  (cytosol)

3. UTP:ammonia ligase(ADP-forming) (CTPSYN-RXN)
   ATP + UTP + L-glutamine + H2O → 2 H+ + ADP + phosphate + CTP + L-glutamate  (cytosol)

4. CTP diphosphohydrolase (RXN-12195)
   H2O + CTP → H+ + phosphate + CDP  (cytosol)

5. CDP diphosphohydrolase (RXN-12198)
   CDP + H2O → phosphate + CMP + H+  (cytosol)

6. UDP diphosphohydrolase (RXN-12197)
   UDP + H2O → phosphate + UMP + H+  (cytosol)

7. Uridine 5'-monophosphate phosphohydrolase (RXN-14025)
   UMP + H2O → uridine + phosphate  (cytosol)
   Genes: bin_023_contig57_61202_61495_-